Pathway: Chloroalkane and chloroalkene degradation - Pseudomonas putida HB3267
KEGG pathway ppuh00625
Organism: Pseudomonas putida HB3267 (Prokaryotes > Bacteria > other Gammaproteobacteria > Pseudomonas)
The steps and any description are KEGG's general ones. This genome's genes are matched to them by orthology.
Class: Metabolism > Xenobiotics biodegradation and metabolism

[Reactions]
- Formaldehyde => Formate. Formaldehyde + NAD+ + H2O <=> Formate + NADH + H+ (R00604, EC 1.2.1.46). Catalysed by glutathione-independent formaldehyde dehydrogenase: B479_02095.
- 2-Chloroethanol => Chloroacetaldehyde. 2-Chloroethanol + 2 Ferricytochrome c <=> Chloroacetaldehyde + 2 Ferrocytochrome c + 2 H+ (R05285, EC 1.1.2.8). Catalysed by alcohol dehydrogenase (cytochrome c): B479_11545, B479_11520.
- Chloroacetaldehyde => Chloroacetic acid. Chloroacetaldehyde + NAD+ + H2O <=> Chloroacetic acid + NADH + H+ (R05286, EC 1.2.1.3). Catalysed by aldehyde dehydrogenase (NAD+): B479_15820.
- trans-3-Chloro-2-propene-1-ol => trans-3-Chloroallyl aldehyde. trans-3-Chloro-2-propene-1-ol + NAD+ <=> trans-3-Chloroallyl aldehyde + NADH + H+ (R05233, EC 1.1.1.1). Catalysed by S-(hydroxymethyl)glutathione dehydrogenase / alcohol dehydrogenase: B479_06130; alcohol dehydrogenase, propanol-preferring: B479_16535.
- trans-3-Chloroallyl aldehyde => trans-3-Chloroacrylic acid. trans-3-Chloroallyl aldehyde + H2O <=> trans-3-Chloroacrylic acid + 2 H+ (R05237, EC 1.2.1.3). Catalysed by aldehyde dehydrogenase (NAD+): B479_15820.
- cis-3-Chloro-2-propene-1-ol => cis-3-Chloroallyl aldehyde. cis-3-Chloro-2-propene-1-ol + NAD+ <=> cis-3-Chloroallyl aldehyde + NADH + H+ (R05234, EC 1.1.1.1). Catalysed by S-(hydroxymethyl)glutathione dehydrogenase / alcohol dehydrogenase: B479_06130; alcohol dehydrogenase, propanol-preferring: B479_16535.
- cis-3-Chloroallyl aldehyde => cis-3-Chloroacrylic acid. cis-3-Chloroallyl aldehyde + H2O <=> cis-3-Chloroacrylic acid + 2 H+ (R05238, EC 1.2.1.3). Catalysed by aldehyde dehydrogenase (NAD+): B479_15820.
